One subsystem of Skeletal Muscle ['T3(81374)'] (ACabbia/tissueModels-distance), a genome-scale metabolic model of an organism or community that the file does not name: 60 reactions and 10 genes.
The model file names no subsystems; reactions are grouped by the subsystem or pathway that their identifiers have in BiGG, VMH, KEGG or MetaCyc, so a group may be only a fragment of its pathway.

- H2O + keratan sulfate I => L-fucose + keratan sulfate I, degradation product 1 in the lysosome. alpha-fucosidase, lysosomal, encoded by HGNC:4006.
- H2O + keratan sulfate I, degradation product 1 => protein-linked asparagine residue (N-glycosylation site) + keratan sulfate I, degradation product 2 in the lysosome. glycosylasparaginase, lysosomal, encoded by HGNC:318.
- H2O + keratan sulfate I, degradation product 2 => aldehydo-N-acetyl-D-glucosamine + keratan sulfate I, degradation product 3 in the lysosome. endo-beta-N-acetylglucosaminidase, lysosomal, no gene assigned.
- H2O + keratan sulfate I, degradation product 3 => N-acetylneuraminate + keratan sulfate I, degradation product 4 in the lysosome. sialidase, lysosomal, encoded by HGNC:4122 and HGNC:4298 and HGNC:7758 and HGNC:9251.
- H2O + keratan sulfate I, degradation product 4 <=> H+ + keratan sulfate I, degradation product 5 + sulfate in the lysosome. galactose-6-sulfate sulfatase, lysosomal, encoded by HGNC:4122 and HGNC:4298 and HGNC:7758 and HGNC:9251.
- 2 H2O + keratan sulfate I, degradation product 5 => 2 D-galactose + keratan sulfate I, degradation product 6 in the lysosome. beta-galactosidase, lysosomal, encoded by (HGNC:4122 and HGNC:4298 and HGNC:7758 and HGNC:9251) or (HGNC:4298 and HGNC:9251).
- H2O + keratan sulfate I, degradation product 6 <=> H+ + keratan sulfate I, degradation product 7 + sulfate in the lysosome. N-acetylglucosamine-6-sulfatase, lysosomal, encoded by HGNC:4422.
- 2 H2O + keratan sulfate I, degradation product 7 => 2 aldehydo-N-acetyl-D-glucosamine + keratan sulfate I, degradation product 8 in the lysosome. beta-N-acetylhexosaminidase, lysosomal, encoded by (HGNC:4878 and HGNC:4879) or HGNC:4878 or HGNC:4879.
- H2O + keratan sulfate I, degradation product 8 => D-galactose + keratan sulfate I, degradation product 9 in the lysosome. beta-galactosidase, lysosomal, encoded by (HGNC:4122 and HGNC:4298 and HGNC:7758 and HGNC:9251) or (HGNC:4298 and HGNC:9251).
- H2O + keratan sulfate I, degradation product 9 <=> H+ + keratan sulfate I, degradation product 10 + sulfate in the lysosome. N-acetylglucosamine-6-sulfatase, lysosomal, encoded by HGNC:4422.
- H2O + keratan sulfate I, degradation product 10 => aldehydo-N-acetyl-D-glucosamine + keratan sulfate I, degradation product 11 in the lysosome. beta-N-acetylhexosaminidase, lysosomal, encoded by (HGNC:4878 and HGNC:4879) or HGNC:4878 or HGNC:4879.
- H2O + keratan sulfate I, degradation product 11 => D-galactose + keratan sulfate I, degradation product 12 in the lysosome. beta-galactosidase, lysosomal, encoded by (HGNC:4122 and HGNC:4298 and HGNC:7758 and HGNC:9251) or (HGNC:4298 and HGNC:9251).
- H2O + keratan sulfate I, degradation product 12 <=> H+ + keratan sulfate I, degradation product 13 + sulfate in the lysosome. N-acetylglucosamine-6-sulfatase, lysosomal, encoded by HGNC:4422.
- H2O + keratan sulfate I, degradation product 13 => aldehydo-N-acetyl-D-glucosamine + keratan sulfate I, degradation product 14 in the lysosome. beta-N-acetylhexosaminidase, lysosomal, encoded by (HGNC:4878 and HGNC:4879) or HGNC:4878 or HGNC:4879.
- H2O + keratan sulfate I, degradation product 14 => D-galactose + keratan sulfate I, degradation product 15 in the lysosome. beta-galactosidase, lysosomal, encoded by (HGNC:4122 and HGNC:4298 and HGNC:7758 and HGNC:9251) or (HGNC:4298 and HGNC:9251).
- H2O + keratan sulfate I, degradation product 15 <=> H+ + keratan sulfate I, degradation product 16 + sulfate in the lysosome. N-acetylglucosamine-6-sulfatase, lysosomal, encoded by HGNC:4422.
- H2O + keratan sulfate I, degradation product 16 => aldehydo-N-acetyl-D-glucosamine + keratan sulfate I, degradation product 17 in the lysosome. beta-N-acetylhexosaminidase, lysosomal, encoded by (HGNC:4878 and HGNC:4879) or HGNC:4878 or HGNC:4879.
- H2O + keratan sulfate I, degradation product 17 => D-galactose + keratan sulfate I, degradation product 18 in the lysosome. beta-galactosidase, lysosomal, encoded by (HGNC:4122 and HGNC:4298 and HGNC:7758 and HGNC:9251) or (HGNC:4298 and HGNC:9251).
- H2O + keratan sulfate I, degradation product 18 <=> H+ + keratan sulfate I, degradation product 19 + sulfate in the lysosome. N-acetylglucosamine-6-sulfatase, lysosomal, encoded by HGNC:4422.
- H2O + keratan sulfate I, degradation product 19 => aldehydo-N-acetyl-D-glucosamine + keratan sulfate I, degradation product 20 in the lysosome. beta-N-acetylhexosaminidase, lysosomal, encoded by (HGNC:4878 and HGNC:4879) or HGNC:4878 or HGNC:4879.
- H2O + keratan sulfate I, degradation product 20 => D-galactose + keratan sulfate I, degradation product 21 in the lysosome. beta-galactosidase, lysosomal, encoded by (HGNC:4122 and HGNC:4298 and HGNC:7758 and HGNC:9251) or (HGNC:4298 and HGNC:9251).
- H2O + keratan sulfate I, degradation product 21 <=> H+ + keratan sulfate I, degradation product 22 + sulfate in the lysosome. N-acetylglucosamine-6-sulfatase, lysosomal, encoded by HGNC:4422.
- H2O + keratan sulfate I, degradation product 22 => aldehydo-N-acetyl-D-glucosamine + keratan sulfate I, degradation product 23 in the lysosome. beta-N-acetylhexosaminidase, lysosomal, encoded by (HGNC:4878 and HGNC:4879) or HGNC:4878 or HGNC:4879.
- H2O + keratan sulfate I, degradation product 23 => D-galactose + keratan sulfate I, degradation product 24 in the lysosome. beta-galactosidase, lysosomal, encoded by (HGNC:4122 and HGNC:4298 and HGNC:7758 and HGNC:9251) or (HGNC:4298 and HGNC:9251).
- H2O + keratan sulfate I, degradation product 24 <=> H+ + keratan sulfate I, degradation product 25 + sulfate in the lysosome. N-acetylglucosamine-6-sulfatase, lysosomal, encoded by HGNC:4422.
- H2O + keratan sulfate I, degradation product 25 => aldehydo-N-acetyl-D-glucosamine + keratan sulfate I, degradation product 26 in the lysosome. beta-N-acetylhexosaminidase, lysosomal, encoded by (HGNC:4878 and HGNC:4879) or HGNC:4878 or HGNC:4879.
- H2O + keratan sulfate I, degradation product 26 => D-galactose + keratan sulfate I, degradation product 27 in the lysosome. beta-galactosidase, lysosomal, encoded by (HGNC:4122 and HGNC:4298 and HGNC:7758 and HGNC:9251) or (HGNC:4298 and HGNC:9251).
- H2O + keratan sulfate I, degradation product 27 <=> H+ + keratan sulfate I, degradation product 28 + sulfate in the lysosome. N-acetylglucosamine-6-sulfatase, lysosomal, encoded by HGNC:4422.
- H2O + keratan sulfate I, degradation product 28 => aldehydo-N-acetyl-D-glucosamine + keratan sulfate I, degradation product 29 in the lysosome. beta-N-acetylhexosaminidase, lysosomal, encoded by (HGNC:4878 and HGNC:4879) or HGNC:4878 or HGNC:4879.
- H2O + keratan sulfate I, degradation product 29 => D-galactose + keratan sulfate I, degradation product 30 in the lysosome. beta-galactosidase, lysosomal, encoded by (HGNC:4122 and HGNC:4298 and HGNC:7758 and HGNC:9251) or (HGNC:4298 and HGNC:9251).
- H2O + keratan sulfate I, degradation product 30 <=> H+ + keratan sulfate I, degradation product 31 + sulfate in the lysosome. N-acetylglucosamine-6-sulfatase, lysosomal, encoded by HGNC:4422.
- H2O + keratan sulfate I, degradation product 31 => aldehydo-N-acetyl-D-glucosamine + keratan sulfate I, degradation product 32 in the lysosome. beta-N-acetylhexosaminidase, lysosomal, encoded by (HGNC:4878 and HGNC:4879) or HGNC:4878 or HGNC:4879.
- H2O + keratan sulfate I, degradation product 32 => D-galactose + keratan sulfate I, degradation product 33 in the lysosome. beta-galactosidase, lysosomal, encoded by (HGNC:4122 and HGNC:4298 and HGNC:7758 and HGNC:9251) or (HGNC:4298 and HGNC:9251).
- H2O + keratan sulfate I, degradation product 33 <=> H+ + keratan sulfate I, degradation product 34 + sulfate in the lysosome. N-acetylglucosamine-6-sulfatase, lysosomal, encoded by HGNC:4422.
- H2O + keratan sulfate I, degradation product 34 => aldehydo-N-acetyl-D-glucosamine + keratan sulfate I, degradation product 35 in the lysosome. beta-N-acetylhexosaminidase, lysosomal, encoded by (HGNC:4878 and HGNC:4879) or HGNC:4878 or HGNC:4879.
- H2O + keratan sulfate I, degradation product 35 => D-galactose + keratan sulfate I, degradation product 36 in the lysosome. beta-galactosidase, lysosomal, encoded by (HGNC:4122 and HGNC:4298 and HGNC:7758 and HGNC:9251) or (HGNC:4298 and HGNC:9251).
- H2O + keratan sulfate I, degradation product 36 <=> H+ + keratan sulfate I, degradation product 37 + sulfate in the lysosome. N-acetylglucosamine-6-sulfatase, lysosomal, encoded by HGNC:4422.
- H2O + keratan sulfate I, degradation product 37 => aldehydo-N-acetyl-D-glucosamine + keratan sulfate I, degradation product 38 in the lysosome. beta-N-acetylhexosaminidase, lysosomal, encoded by (HGNC:4878 and HGNC:4879) or HGNC:4878 or HGNC:4879.
- H2O + keratan sulfate I, degradation product 38 => D-galactose + keratan sulfate I, degradation product 39 in the lysosome. beta-galactosidase, lysosomal, encoded by (HGNC:4122 and HGNC:4298 and HGNC:7758 and HGNC:9251) or (HGNC:4298 and HGNC:9251).
- H2O + keratan sulfate I, degradation product 39 => aldehydo-N-acetyl-D-glucosamine + keratan sulfate I, degradation product 40 in the lysosome. beta-N-acetylhexosaminidase, lysosomal, encoded by (HGNC:4878 and HGNC:4879) or HGNC:4878 or HGNC:4879.
- H2O + keratan sulfate I, degradation product 40 => D-galactose + keratan sulfate I, degradation product 41 in the lysosome. beta-galactosidase, lysosomal, encoded by (HGNC:4122 and HGNC:4298 and HGNC:7758 and HGNC:9251) or (HGNC:4298 and HGNC:9251).
- H2O + keratan sulfate I, degradation product 41 => aldehydo-N-acetyl-D-glucosamine + (alpha-D-mannosyl)2-beta-D-mannosyl-N-acetylglucosamine in the lysosome. beta-N-acetylhexosaminidase, lysosomal, encoded by (HGNC:4878 and HGNC:4879) or HGNC:4878 or HGNC:4879.
- H2O + keratan sulfate II (core 2-linked), degradation product 1 <=> H+ + keratan sulfate II (core 2-linked), degradation product 2 + sulfate in the lysosome. galactose-6-sulfate sulfatase, lysosomal, encoded by HGNC:4122 and HGNC:4298 and HGNC:7758 and HGNC:9251.
- 2 H2O + keratan sulfate II (core 2-linked), degradation product 2 => 2 D-galactose + keratan sulfate II (core 2-linked), degradation product 3 in the lysosome. beta-galactosidase, lysosomal, encoded by (HGNC:4122 and HGNC:4298 and HGNC:7758 and HGNC:9251) or (HGNC:4298 and HGNC:9251).
- H2O + keratan sulfate II (core 2-linked), degradation product 3 <=> H+ + keratan sulfate II (core 2-linked), degradation product 4 + sulfate in the lysosome. N-acetylglucosamine-6-sulfatase, lysosomal, encoded by HGNC:4422.
- H2O + keratan sulfate II (core 2-linked), degradation product 4 => aldehydo-N-acetyl-D-glucosamine + keratan sulfate II (core 2-linked), degradation product 5 in the lysosome. beta-N-acetylhexosaminidase, lysosomal, encoded by (HGNC:4878 and HGNC:4879) or HGNC:4878 or HGNC:4879.
- H2O + keratan sulfate II (core 2-linked), degradation product 5 => D-galactose + keratan sulfate II (core 2-linked), degradation product 6 in the lysosome. beta-galactosidase, lysosomal, encoded by (HGNC:4122 and HGNC:4298 and HGNC:7758 and HGNC:9251) or (HGNC:4298 and HGNC:9251).
- H2O + keratan sulfate II (core 2-linked), degradation product 6 <=> H+ + keratan sulfate II (core 2-linked), degradation product 7 + sulfate in the lysosome. N-acetylglucosamine-6-sulfatase, lysosomal, encoded by HGNC:4422.
- H2O + keratan sulfate II (core 2-linked), degradation product 7 => aldehydo-N-acetyl-D-glucosamine + keratan sulfate II (core 2-linked), degradation product 8 in the lysosome. beta-N-acetylhexosaminidase, lysosomal, encoded by (HGNC:4878 and HGNC:4879) or HGNC:4878 or HGNC:4879.
- H2O + keratan sulfate II (core 2-linked), degradation product 8 => D-galactose + keratan sulfate II (core 2-linked), degradation product 9 in the lysosome. beta-galactosidase, lysosomal, encoded by (HGNC:4122 and HGNC:4298 and HGNC:7758 and HGNC:9251) or (HGNC:4298 and HGNC:9251).
- H2O + keratan sulfate II (core 2-linked), degradation product 9 => aldehydo-N-acetyl-D-glucosamine + F1alpha in the lysosome. beta-N-acetylhexosaminidase, lysosomal, encoded by (HGNC:4878 and HGNC:4879) or HGNC:4878 or HGNC:4879.
- F1alpha + H2O => Core 6 + D-galactose in the lysosome. beta-galactosidase, lysosomal, encoded by (HGNC:4122 and HGNC:4298 and HGNC:7758 and HGNC:9251) or (HGNC:4298 and HGNC:9251).
- Core 6 + H2O => Tn antigen + aldehydo-N-acetyl-D-glucosamine in the lysosome. N-acetylglucosaminidase, lysosomal, no gene assigned.
- 0.2 Tn antigen + H+ + UDP(3-) => protein-linked serine or threonine residue (O-glycosylation site) + UDP-N-acetyl-D-galactosamine(2-) in the lysosome. N-acetylgalactosaminidase, alpha-, encoded by HGNC:7631.
- H2O + keratan sulfate II (core 4-linked), degradation product 1 <=> H+ + keratan sulfate II (core 4-linked), degradation product 2 + sulfate in the lysosome. galactose-6-sulfate sulfatase, lysosomal, encoded by HGNC:4122 and HGNC:4298 and HGNC:7758 and HGNC:9251.
- 2 H2O + keratan sulfate II (core 4-linked), degradation product 2 => 2 D-galactose + keratan sulfate II (core 4-linked), degradation product 3 in the lysosome. beta-galactosidase, lysosomal, encoded by (HGNC:4122 and HGNC:4298 and HGNC:7758 and HGNC:9251) or (HGNC:4298 and HGNC:9251).
- H2O + keratan sulfate II (core 4-linked), degradation product 3 <=> H+ + keratan sulfate II (core 4-linked), degradation product 4 + sulfate in the lysosome. N-acetylglucosamine-6-sulfatase, lysosomal, encoded by HGNC:4422.
- 2 H2O + keratan sulfate II (core 4-linked), degradation product 4 => 2 aldehydo-N-acetyl-D-glucosamine + keratan sulfate II (core 2-linked), degradation product 5 in the lysosome. beta-N-acetylhexosaminidase, lysosomal, encoded by (HGNC:4878 and HGNC:4879) or HGNC:4878 or HGNC:4879.
- H2O + keratan sulfate II (core 2-linked) => N-acetylneuraminate + keratan sulfate II (core 2-linked), degradation product 1 in the lysosome. sialidase, lysosomal, encoded by HGNC:4122 and HGNC:4298 and HGNC:7758 and HGNC:9251.
- H2O + keratan sulfate II (core 4-linked) => N-acetylneuraminate + keratan sulfate II (core 4-linked), degradation product 1 in the lysosome. sialidase, lysosomal, encoded by HGNC:4122 and HGNC:4298 and HGNC:7758 and HGNC:9251.

Subsystem: Keratan sulfate degradation